Transport, Outer Membrane Porin in an organism or community that the file does not name
Subsystem of lane122s000515_shovill (franciscozorrilla/soil_auxo), a genome-scale metabolic model of an organism or community that the file does not name. It holds 78 reactions and 1 gene.
The model file names no subsystems; reactions are grouped by the subsystem or pathway that their identifiers have in BiGG, VMH, KEGG or MetaCyc, so a group may be only a fragment of its pathway.

- 5-Dehydro-D-gluconate [extracellular space] <=> 5-Dehydro-D-gluconate [periplasm]. 5-Dehydro-D-gluconate transport via diffusion (extracellular to periplasm), no gene assigned.
- N-Acetyl-D-glucosamine [extracellular space] <=> N-Acetyl-D-glucosamine [periplasm]. N-Acetyl-D-glucosamine transport via diffusion (extracellular to periplasm), no gene assigned.
- Acetate [extracellular space] <=> Acetate [periplasm]. Acetate transport via diffusion (extracellular to periplasm), encoded by contig00001_1534.
- L-Alanine [extracellular space] <=> L-Alanine [periplasm]. L-alanine transport via diffusion (extracellular to periplasm), no gene assigned.
- N-Acetyl-D-glucosamine(anhydrous)N-Acetylmuramic acid [extracellular space] <=> N-Acetyl-D-glucosamine(anhydrous)N-Acetylmuramic acid [periplasm]. GlcNAc-anhMurNAc transport via diffusion (extracellular to periplasm), no gene assigned.
- L-Arabinose [extracellular space] <=> L-Arabinose [periplasm]. L-arabinose transport via diffusion (extracellular to periplasm), no gene assigned.
- L-Arginine [extracellular space] <=> L-Arginine [periplasm]. L-arginine transport via diffusion (extracellular to periplasm), no gene assigned.
- L-Asparagine [extracellular space] <=> L-Asparagine [periplasm]. L-asparagine transport via diffusion (extracellular to periplasm), no gene assigned.
- Beta-Alanine [extracellular space] <=> Beta-Alanine [periplasm]. Beta-alanine transport via diffusion (extracellular to periplasm), no gene assigned.
- Butanesulfonate [extracellular space] <=> Butanesulfonate [periplasm]. Butanesulfonate transport via diffusion (extracellular to periplasm), encoded by contig00001_1534.
- Butyrate (n-C4:0) [extracellular space] <=> Butyrate (n-C4:0) [periplasm]. Butyrate transport via diffusion (extracellular to periplasm), encoded by contig00001_1534.
- Calcium [extracellular space] <=> Calcium [periplasm]. Calcium (Ca+2) transport via diffusion (extracellular to periplasm) (EC 3.6.3.8), encoded by contig00001_1534.
- Cadmium [extracellular space] <=> Cadmium [periplasm]. Cadmium (Cd+2) transport via diffusion (extracellular to periplasm), encoded by contig00001_1534.
- Cys Gly [extracellular space] <=> Cys Gly [periplasm]. L-Cysteinylglycine transport via diffusion (extracellular to periplasm), no gene assigned.
- Choline [extracellular space] <=> Choline [periplasm]. Choline transport via diffusion (extracellular to periplasm), no gene assigned.
- Chloride [extracellular space] <=> Chloride [periplasm]. Chloride (Cl-1) transport via diffusion (extracellular to periplasm), encoded by contig00001_1534.
- CO2 [extracellular space] <=> CO2 [periplasm]. CO2 transport via diffusion (extracellular to periplasm), encoded by contig00001_1534 (can also be spontaneous).
- Co2+ [extracellular space] <=> Co2+ [periplasm]. Cobalt (Co+2) transport via diffusion (extracellular to periplasm), encoded by contig00001_1534.
- Copper [extracellular space] <=> Copper [periplasm]. Copper (Cu+2) transport via diffusion (extracellular to periplasm), encoded by contig00001_1534.
- Cu+ [extracellular space] <=> Cu+ [periplasm]. Copper (Cu+1) transport via diffusion (extracellular to periplasm), encoded by contig00001_1534.
- L-Cysteine [extracellular space] <=> L-Cysteine [periplasm]. L-cysteine transport via diffusion (extracellular to periplasm), no gene assigned.
- D-Serine [extracellular space] <=> D-Serine [periplasm]. D-serine transport via diffusion (extracellular to periplasm), no gene assigned.
- Ethanesulfonate [extracellular space] <=> Ethanesulfonate [periplasm]. Ethanesulfonate transport via diffusion (extracellular to periplasm), encoded by contig00001_1534.
- Ethanol [extracellular space] <=> Ethanol [periplasm]. Ethanol transport via diffusion (extracellular to periplasm), encoded by contig00001_1534.
- Fe2+ [extracellular space] <=> Fe2+ [periplasm]. Iron (II) transport via diffusion (extracellular to periplasm), encoded by contig00001_1534.
- Iron (Fe3+) [extracellular space] <=> Iron (Fe3+) [periplasm]. Iron (III) transport via diffusion (extracellular to periplasm), encoded by contig00001_1534.
- Formate [extracellular space] <=> Formate [periplasm]. Formate transport via diffusion (extracellular to periplasm), encoded by contig00001_1534.
- D-Fructose [extracellular space] <=> D-Fructose [periplasm]. D-fructose transport via diffusion (extracellular to periplasm), no gene assigned.
- D-Galactarate [extracellular space] <=> D-Galactarate [periplasm]. D-galactarte transport via diffusion (extracellular to periplasm), no gene assigned.
- D-Galacturonate [extracellular space] <=> D-Galacturonate [periplasm]. D-galacturonate transport via diffusion (extracellular to periplasm), encoded by contig00001_1534.
- D-Gluconate [extracellular space] <=> D-Gluconate [periplasm]. D-gluconate transport via diffusion (extracellular to periplasm), no gene assigned.
- D-Glucarate [extracellular space] <=> D-Glucarate [periplasm]. D-glucarate transport via diffusion (extracellular to periplasm), no gene assigned.
- D-Glucuronate [extracellular space] <=> D-Glucuronate [periplasm]. D-glucuronat transport via diffusion (extracellular to periplasm), encoded by contig00001_1534.
- L-Glutamine [extracellular space] <=> L-Glutamine [periplasm]. L-glutamine transport via diffusion (extracellular to periplasm), no gene assigned.
- Glycine betaine [extracellular space] <=> Glycine betaine [periplasm]. Glycine betaine transport via diffusion (extracellular to periplasm), no gene assigned.
- (R)-Glycerate [extracellular space] <=> (R)-Glycerate [periplasm]. D-glycerate transport via diffusion (extracellular to periplasm), no gene assigned.
- Glycerol [extracellular space] <=> Glycerol [periplasm]. Glycerol transport via diffusion (extracellular to periplasm), encoded by contig00001_1534.
- H2O [extracellular space] <=> H2O [periplasm]. H2O transport via diffusion (extracellular to periplasm), encoded by contig00001_1534 (can also be spontaneous).
- Hydrogen [extracellular space] <=> Hydrogen [periplasm]. Hydrogen transport via diffusion (extracellular to periplasm), encoded by contig00001_1534.
- Mercury charged 2 [extracellular space] <=> Mercury charged 2 [periplasm]. Mercury (Hg+2) transport via diffusion (extracellular to periplasm), no gene assigned.
- Hypoxanthine [extracellular space] <=> Hypoxanthine [periplasm]. Hypoxanthine transport via diffusion (extracellular to periplasm), encoded by contig00001_1534.
- H+ [extracellular space] <=> H+ [periplasm]. Proton transport via diffusion (extracellular to periplasm), encoded by contig00001_1534.
- L-Idonate [extracellular space] <=> L-Idonate [periplasm]. L-idonate transport via diffusion (extracellular to periplasm), no gene assigned.
- L-Isoleucine [extracellular space] <=> L-Isoleucine [periplasm]. L-isoleucine transport via diffusion (extracellular to periplasm), encoded by contig00001_1534.
- Isethionic acid [extracellular space] <=> Isethionic acid [periplasm]. Isethionate transport via diffusion (extracellular to periplasm), encoded by contig00001_1534.
- Potassium [extracellular space] <=> Potassium [periplasm]. Potassium transport via diffusion (extracellular to periplasm), encoded by contig00001_1534.
- L-alanine-L-glutamate [extracellular space] <=> L-alanine-L-glutamate [periplasm]. L-alanyl-L-glutamate transport via diffusion (extracellular to periplasm), no gene assigned.
- L-Leucine [extracellular space] <=> L-Leucine [periplasm]. L-leucine transport via diffusion (extracellular to periplasm), encoded by contig00001_1534.
- L-Lysine [extracellular space] <=> L-Lysine [periplasm]. L-lysine transport via diffusion (extracellular to periplasm), encoded by contig00001_1534.
- 2(alpha-D-Mannosyl)-D-glycerate [extracellular space] <=> 2(alpha-D-Mannosyl)-D-glycerate [periplasm]. 2-O-alpha-mannosyl-D-glycerate transport via diffusion (extracellular to periplasm), no gene assigned.
- Methanol [extracellular space] <=> Methanol [periplasm]. Methanol transport via diffusion (extracellular to periplasm), encoded by contig00001_1534 (can also be spontaneous).
- L-Methionine [extracellular space] <=> L-Methionine [periplasm]. L-methionine transport via diffusion (extracellular to periplasm), no gene assigned.
- Magnesium [extracellular space] <=> Magnesium [periplasm]. Magnesium (Mg+2) transport via diffusion (extracellular to periplasm), encoded by contig00001_1534.
- Manganese [extracellular space] <=> Manganese [periplasm]. Manganese (Mn+2) transport via diffusion (extracellular to periplasm), encoded by contig00001_1534.
- Methanesulfonate [extracellular space] <=> Methanesulfonate [periplasm]. Methanesulfonate transport via diffusion (extracellular to periplasm), encoded by contig00001_1534.
- Sodium [extracellular space] <=> Sodium [periplasm]. Sodium transport via diffusion (extracellular to periplasm), encoded by contig00001_1534.
- Ammonium [extracellular space] <=> Ammonium [periplasm]. Ammonia transport via diffusion (extracellular to periplasm), encoded by contig00001_1534 (can also be spontaneous).
- Nickel [extracellular space] <=> Nickel [periplasm]. Nickel transport via diffusion (extracellular to periplasm), encoded by contig00001_1534.
- Nitrite [extracellular space] <=> Nitrite [periplasm]. Nitrite transport via diffusion (extracellular to periplasm), encoded by contig00001_1534.
- Nitrate [extracellular space] <=> Nitrate [periplasm]. Nitrate transport via diffusion (extracellular to periplasm), encoded by contig00001_1534.
- O2 [extracellular space] <=> O2 [periplasm]. Oxygen transport via diffusion (extracellular to periplasm), spontaneous (no gene).
- L-Phenylalanine [extracellular space] <=> L-Phenylalanine [periplasm]. L-phenylalanine transport via diffusion (extracellular to periplasm), no gene assigned.
- Phosphate [extracellular space] <=> Phosphate [periplasm]. Phosphate transport via diffusion (extracellular to periplasm), encoded by contig00001_1534.
- Propionate (n-C3:0) [extracellular space] <=> Propionate (n-C3:0) [periplasm]. Propionate transport via diffusion, encoded by contig00001_1534.
- L-Prolinylglycine [extracellular space] <=> L-Prolinylglycine [periplasm]. L-Prolinylglycine transport via diffusion (extracellular to periplasm), no gene assigned.
- Putrescine [extracellular space] <=> Putrescine [periplasm]. Putrescine transport via diffusion (extracellular to periplasm), no gene assigned.
- Pyruvate [extracellular space] <=> Pyruvate [periplasm]. Pyruvate transport via diffusion (extracellular to periplasm), encoded by contig00001_1534.
- D-Ribose [extracellular space] <=> D-Ribose [periplasm]. Ribose transport via diffusion (extracellular to periplasm), no gene assigned.
- Sulfite [extracellular space] <=> Sulfite [periplasm]. Sulfite transport via diffusion (extracellular to periplasm), encoded by contig00001_1534.
- Sulfate [extracellular space] <=> Sulfate [periplasm]. Sulfate transport via diffusion (extracellular to periplasm), encoded by contig00001_1534.
- Sulfoacetate [extracellular space] <=> Sulfoacetate [periplasm]. Sulfoaceate transport via diffusion (extracellular to periplasm), encoded by contig00001_1534.
- Taurine [extracellular space] <=> Taurine [periplasm]. Taurine transport via diffusion (extracellular to periplasm), encoded by contig00001_1534.
- L-Threonine [extracellular space] <=> L-Threonine [periplasm]. L-threonine transport via diffusion (extracellular to periplasm), no gene assigned.
- L-Tryptophan [extracellular space] <=> L-Tryptophan [periplasm]. L-tryptophan transport via diffusion (extracellular to periplasm), no gene assigned.
- Thiosulfate [extracellular space] <=> Thiosulfate [periplasm]. Thiosulfate transport via diffusion (extracellular to periplasm), encoded by contig00001_1534.
- L-Tyrosine [extracellular space] <=> L-Tyrosine [periplasm]. L-tyrosine transport via diffusion (extracellular to periplasm), no gene assigned.
- L-Valine [extracellular space] <=> L-Valine [periplasm]. L-valine transport via diffusion (extracellular to periplasm), encoded by contig00001_1534.
- Zinc [extracellular space] <=> Zinc [periplasm]. Zinc (Zn+2) transport via diffusion (extracellular to periplasm), encoded by contig00001_1534.